One subsystem of filtered-Reactions.tbl (DriesClose/Validation-PaRMMoSaHN), a genome-scale metabolic model of an organism or community that the file does not name: 8 reactions and 6 genes.

1. hydrogen-carbonate:L-glutamine amido-ligase (ADP-forming, carbamate-phosphorylating), EC 6.3.5.5, 2.7.2.9
   H2O + 2 ATP + L-Glutamine + H2CO3 -> Phosphate + 2 H+ + 2 ADP + L-Glutamate + Carbamoylphosphate  (cytosol)
   Genes: KDHFCO_04675 and KDHFCO_05715
   KEGG R00575; MetaNetX MNXR96485

2. Carbamoyl-phosphate:L-aspartate carbamoyltransferase, EC 2.1.3.2
   Carbamoylphosphate + L-Aspartate <-> Phosphate + H+ + N-Carbamoyl-L-aspartate  (cytosol)
   KEGG R01397; MetaNetX MNXR96080

3. (S)-Dihydroorotate amidohydrolase, EC 3.5.2.3
   H2O + S-Dihydroorotate <-> H+ + N-Carbamoyl-L-aspartate  (cytosol)
   Genes: KDHFCO_07845
   KEGG R01993; MetaNetX MNXR97428

4. rxn07456, EC 6.3.5.5, 2.7.2.9
   2 ATP + H2CO3 + NH3 -> Phosphate + 2 H+ + 2 ADP + Carbamoylphosphate  (cytosol)
   Genes: KDHFCO_04675 and KDHFCO_05715
   KEGG R07641; MetaNetX MNXR96486

5. (S)-dihydroorotate:quinone oxidoreductase, EC 1.3.98.1, 1.3.3.1
   S-Dihydroorotate + Ubiquinone-8 -> Orotate + Ubiquinol-8  (cytosol)
   Genes: KDHFCO_04975

6. Orotidine-5'-phosphate:diphosphate phospho-alpha-D-ribosyl-transferase, EC 2.4.2.10
   PRPP + Orotate -> PPi + H+ + Orotidylic acid  (cytosol)
   Genes: KDHFCO_07850
   KEGG R01870; MetaNetX MNXR102231

7. orotidine-5'-phosphate carboxy-lyase (UMP-forming), EC 4.1.1.23
   H+ + Orotidylic acid -> CO2 + UMP  (cytosol)
   Genes: KDHFCO_05805
   KEGG R00965; MetaNetX MNXR102190

8. 5-fluorouridine monophosphate:diphosphate phospho-alpha-D-ribosyl-transferase, EC 2.4.2.10
   PRPP + 5-FU -> PPi + 5-Fluorouridine monophosphate  (cytosol)
   Genes: KDHFCO_07850
   KEGG R08231; MetaNetX MNXR95071

Subsystem: UMP biosynthesis I